AGORA2 Acinetobacter baumannii OIFC099: Ubiquinone and other terpenoid-quinone biosynthesis
Organism: Acinetobacter baumannii OIFC099
20 reactions and 8 genes.

1. S-adenosylmethione:2-demthylmenaquinone methyltransferase (menaquinone 8) (AMMQT8r)
   2-Demethylmenaquinone 8 + S-Adenosyl-L-methionine <=> S-Adenosyl-L-homocysteine + H+ + Menaquinone 8  (cytosol)
   Genes: 903930.3.1859.peg

2. 3-demethylubiquinone-9 3-o-methyltransferase (DMQMT2), EC 2.1.1.64
   S-Adenosyl-L-methionine + 2-Octaprenyl-3-methyl-5-hydroxy-6-methoxy-1,4-benzoquinone <=> S-Adenosyl-L-homocysteine + Ubiquinone-8  (cytosol)
   Genes: 903930.3.2930_11.peg or 903930.3.2930_11.peg

3. Chorismate pyruvate lyase (CHRPL), EC 4.1.3.40
   chorismate => 4-hydroxybenzoate + Pyruvate  (cytosol)
   Genes: 903930.3.2591_1.peg

4. Hydroxybenzoate octaprenyltransferase (HBZOPT), EC 2.5.1.39
   4-hydroxybenzoate + all-trans-Octaprenyl diphosphate => 3-Octaprenyl-4-hydroxybenzoate + Diphosphate  (cytosol)
   Genes: 903930.3.2590_4.peg

5. Octaprenyl-hydroxybenzoate decarboxylase (OPHBDC), EC 4.1.1.-
   3-Octaprenyl-4-hydroxybenzoate + H+ => 2-Octaprenylphenol + CO2  (cytosol)
   Genes: 903930.3.1862_7.peg

6. R04987 (NOPHMO), EC 1.14.13.-
   2-Octaprenylphenol + H+ + NADPH + O2 => 2-Octaprenyl-6-hydroxyphenol + H2O + NADP+  (cytosol)
   Genes: 903930.3.648.peg

7. 2-octaprenyl-6-hydroxyphenol methylase (OHPHM), EC 2.1.1.222, 2.1.1.64
   2-Octaprenyl-6-hydroxyphenol + S-Adenosyl-L-methionine => 2-Octaprenyl-6-methoxyphenol + S-Adenosyl-L-homocysteine + H+  (cytosol)
   Genes: 903930.3.2930_11.peg or 903930.3.2930_11.peg

8. 2-octaprenyl-6-methoxyphenol hydroxylase (2OMPHH), EC 1.14.13.-
   2-Octaprenyl-6-methoxyphenol + O2 => 2-Octaprenyl-6-methoxy-1,4-benzoquinone + H2O  (cytosol)
   Genes: 903930.3.649.peg

9. 2-octaprenyl-6-methoxyphenol hydroxylase (anaerobic) (OMPHHX3), EC 1.14.13.-
   2-Octaprenyl-6-methoxyphenol + 2 ATP + 3 H2O + NAD+ => 2-Octaprenyl-6-methoxy-1,4-benzoquinol + 2 ADP + 3 H+ + NADH + 2 phosphate  (cytosol)

10. 2-Octaprenyl-6-methoxy-benzoquinol methylase (OMBZLM), EC 2.1.1.201
   2-Octaprenyl-6-methoxy-1,4-benzoquinol + S-Adenosyl-L-methionine => 2-Octaprenyl-3-methyl-6-methoxy- 1,4-benzoquinol + S-Adenosyl-L-homocysteine + H+  (cytosol)

11. 2-Octaprenyl-3-methyl-6-methoxy-1,4-benzoquinol hydroxylase (anaerobic) (OMMBLHX3), EC 1.14.13.-
   2-Octaprenyl-3-methyl-6-methoxy- 1,4-benzoquinol + 2 ATP + 3 H2O + NAD+ => 2-Octaprenyl-3-methyl-5-hydroxy-6-methoxy-1,4-benzoquinol + 2 ADP + 3 H+ + NADH + 2 phosphate  (cytosol)

12. 3-Dimethylubiquinonol 3-methyltransferase (DMQMT), EC 2.1.1.64
   2-Octaprenyl-3-methyl-5-hydroxy-6-methoxy-1,4-benzoquinol + S-Adenosyl-L-methionine => S-Adenosyl-L-homocysteine + H+ + Ubiquinol-8  (cytosol)

13. 2-Octaprenylphenol hydroxylase (anaerobic) (OPHHX3)
   2-Octaprenylphenol + 2 ATP + 3 H2O + NAD+ => 2-Octaprenyl-6-hydroxyphenol + 2 ADP + 3 H+ + NADH + 2 phosphate  (cytosol)

14. 2 succinyl 6 hydroxy 2 4 cyclohexadiene 1 carboxylate synthase (2S6HCC), EC 4.2.99.20, 2.2.1.9
   2-Oxoglutarate + H+ + Isochorismate <=> 2-Succinyl-6-hydroxy-2,4-cyclohexadiene-1-carboxylate + CO2 + Pyruvate  (cytosol)

15. O-succinylbenzoate-CoA synthase (SUCBZS), EC 4.2.1.-
   2-Succinyl-6-hydroxy-2,4-cyclohexadiene-1-carboxylate => H2O + o-Succinylbenzoate  (cytosol)

16. o-succinylbenzoate-CoA ligase (SUCBZL), EC 6.2.1.26
   ATP + CoA + o-Succinylbenzoate => AMP + Diphosphate + O-Succinylbenzoyl-CoA  (cytosol)

17. naphthoate synthase (NPHS), EC 4.1.3.36
   O-Succinylbenzoyl-CoA => CoA + 1,4-Dihydroxy-2-naphthoate  (cytosol)

18. 1,4-dihydroxy-2-naphthoate octaprenyltransferase (DHNAOT4), EC 2.5.1.74
   1,4-Dihydroxy-2-naphthoate + H+ + all-trans-Octaprenyl diphosphate => 2-Demethylmenaquinol 8 + CO2 + Diphosphate  (cytosol)

19. S-adenosylmethione:2-demthylmenaquinole methyltransferase (menaquinone 8) (AMMQLT8), EC 2.1.1.163
   2-Demethylmenaquinol 8 + S-Adenosyl-L-methionine => S-Adenosyl-L-homocysteine + H+ + Menaquinol 8  (cytosol)

20. isochorismate synthase (ICHORS), EC 5.4.99.6
   chorismate <=> Isochorismate  (cytosol)
   Genes: ACIN5099_RS17480

Genes: 903930.3.649.peg, 903930.3.1859.peg, 903930.3.2591_1.peg, 903930.3.2930_11.peg, 903930.3.2590_4.peg, ACIN5099_RS17480, 903930.3.648.peg, 903930.3.1862_7.peg